One subsystem of bin_151 (hariszaf/microbetag), a genome-scale metabolic model of an organism or community that the file does not name: 10 reactions and 9 genes.
The model file names no subsystems; reactions are grouped by the subsystem or pathway that their identifiers have in BiGG, VMH, KEGG or MetaCyc, so a group may be only a fragment of its pathway.

1. ATP:D-ribose 5-phosphotransferase, EC 2.7.1.15
   D-Ribose + ATP -> ADP + H+ + ribose-5-phosphate  (cytosol)
   Genes: bin_151.peg.2114 or bin_151.peg.1580

2. D-ribose-5-phosphate aldose-ketose-isomerase, EC 5.3.1.6
   ribose-5-phosphate <-> D-Ribulose5-phosphate  (cytosol)
   Genes: bin_151.peg.1979

3. D-Ribulose-5-phosphate 3-epimerase, EC 5.1.3.1
   D-Ribulose5-phosphate <-> D-Xylulose5-phosphate  (cytosol)
   Genes: bin_151.peg.1543

4. Sedoheptulose-7-phosphate:D-glyceraldehyde-3-phosphate glycolaldehyde transferase, EC 2.2.1.1
   Glyceraldehyde3-phosphate + Sedoheptulose7-phosphate <-> ribose-5-phosphate + D-Xylulose5-phosphate  (cytosol)
   Genes: bin_151.peg.2697

5. ATP:D-ribose-5-phosphate diphosphotransferase, EC 2.7.6.1
   ATP + ribose-5-phosphate <-> AMP + H+ + PRPP  (cytosol)
   Genes: bin_151.peg.68

6. D-Ribose 1,5-phosphomutase, EC 5.4.2.2, 5.4.2.7
   Ribose 1-phosphate <-> ribose-5-phosphate  (cytosol)
   Genes: bin_151.peg.2251

7. 2-Deoxy-D-ribose 1-phosphate 1,5-phosphomutase, EC 5.4.2.7
   deoxyribose-1-phosphate <-> deoxyribose-5-phosphate  (cytosol)
   Genes: bin_151.peg.2251

8. 2-deoxy-D-ribose-5-phosphate acetaldehyde-lyase (D-glyceraldehyde-3-phosphate-forming), EC 4.1.2.4
   deoxyribose-5-phosphate <-> Acetaldehyde + Glyceraldehyde3-phosphate  (cytosol)
   Genes: bin_151.peg.1060

9. sedoheptulose-7-phosphate:D-glyceraldehyde-3-phosphate glyceronetransferase, EC 2.2.1.2
   Sedoheptulose7-phosphate + Glyceraldehyde3-phosphate <-> D-fructose-6-phosphate + D-Erythrose4-phosphate  (cytosol)
   Genes: bin_151.peg.2351

10. Deoxyribokinase, EC 2.7.1.15
   ADP + H+ + deoxyribose-5-phosphate <-> ATP + Thyminose  (cytosol)
   Genes: bin_151.peg.2114 or bin_151.peg.1580

Genes: bin_151.peg.1979, bin_151.peg.2114, bin_151.peg.1580, bin_151.peg.1543, bin_151.peg.2351, bin_151.peg.2251, bin_151.peg.1060, bin_151.peg.68, bin_151.peg.2697

Subsystem: Pentose phosphate pathway